Metabolic pathways - Azospirillum oryzae (part 5 of 9)
KEGG pathway aoz01100
Organism: Azospirillum oryzae (Prokaryotes > Bacteria > Alphaproteobacteria > Azospirillum)
Projected from a reference pathway through KEGG orthologs, so not all of it need apply to this organism.
Only part of this genome's gene assignments is listed here.

[Phenylacetate degradation, phenylaxetate => acetyl-CoA/succinyl-CoA (module M00878, partly present)]
Step 7: 5-Carboxy-2-pentenoyl-CoA <=> (3S)-3-Hydroxyadipyl-CoA. 5-Carboxy-2-pentenoyl-CoA + H2O <=> (3S)-3-Hydroxyadipyl-CoA (R06942, EC 4.2.1.17). Catalysed by enoyl-CoA hydratase: HUE56_09420.
Step 8: (3S)-3-Hydroxyadipyl-CoA <=> 3-Oxoadipyl-CoA. (3S)-3-Hydroxyadipyl-CoA + NAD+ <=> 3-Oxoadipyl-CoA + NADH + H+ (R06941, EC 1.1.1.157). Catalysed by 3-hydroxybutyryl-CoA dehydrogenase: paaC (HUE56_04050), HUE56_08785, HUE56_23070, HUE56_23960.
Step 9: 3-Oxoadipyl-CoA <=> Succinyl-CoA. Succinyl-CoA + Acetyl-CoA <=> CoA + 3-Oxoadipyl-CoA (R00829, EC 2.3.1.16). Catalysed by acetyl-CoA acyltransferase: HUE56_01240.

[NAD biosynthesis, tryptophan => quinolinate => NAD (module M00912, partly present)]
Step 1: L-Tryptophan <=> L-Formylkynurenine. L-Tryptophan + Oxygen <=> L-Formylkynurenine (R00678, EC 1.13.11.11). Catalysed by tryptophan 2,3-dioxygenase: kynA (HUE56_28530).
Step 2: L-Formylkynurenine <=> L-Kynurenine. L-Formylkynurenine + H2O <=> Formate + L-Kynurenine (R01959, EC 3.5.1.9). Catalysed by arylformamidase: HUE56_28535.
Step 3: L-Kynurenine <=> 3-Hydroxy-L-kynurenine. Reaction R01960.
Step 4: 3-Hydroxy-L-kynurenine <=> 3-Hydroxyanthranilate. 3-Hydroxy-L-kynurenine + H2O <=> 3-Hydroxyanthranilate + L-Alanine (R02668, EC 3.7.1.3). Catalysed by kynureninase: kynU (HUE56_28525).
Step 5: 3-Hydroxyanthranilate <=> 2-Amino-3-carboxymuconate semialdehyde. Reaction R02665.
Step 6: 2-Amino-3-carboxymuconate semialdehyde <=> Quinolinate. Quinolinate + H2O <=> 2-Amino-3-carboxymuconate semialdehyde (R04293). Non-enzymatic.
Step 7: Quinolinate <=> Nicotinate D-ribonucleotide. Reaction R03348 (HUE56_05195), as in step 3 of module M00115.
Step 8: Nicotinate D-ribonucleotide <=> Deamino-NAD+. Reaction R03005 (HUE56_12920, HUE56_07945), as in step 4 of module M00115.
Step 9: Deamino-NAD+ <=> NAD+. Reaction R00189 (HUE56_07940, nadE), as in step 5 of module M00115. Alternatively: Reaction R00257 (HUE56_01615), as in step 5 of module M00115.

[Shikimate pathway, phosphoenolpyruvate + erythrose-4P => chorismate (module M00022, partly present)]
Step 1: Phosphoenolpyruvate + D-Erythrose 4-phosphate <=> 2-Dehydro-3-deoxy-D-arabino-heptonate 7-phosphate. Phosphoenolpyruvate + D-Erythrose 4-phosphate + H2O <=> 2-Dehydro-3-deoxy-D-arabino-heptonate 7-phosphate + Orthophosphate (R01826, EC 2.5.1.54). Catalysed by 3-deoxy-7-phosphoheptulonate synthase: HUE56_27630.
Step 2: 2-Dehydro-3-deoxy-D-arabino-heptonate 7-phosphate <=> 3-Dehydroquinate. 2-Dehydro-3-deoxy-D-arabino-heptonate 7-phosphate <=> 3-Dehydroquinate + Orthophosphate (R03083, EC 4.2.3.4). Catalysed by 3-dehydroquinate synthase: HUE56_10005.
Step 3: 3-Dehydroquinate <=> 3-Dehydroshikimate. 3-Dehydroquinate <=> 3-Dehydroshikimate + H2O (R03084, EC 4.2.1.10). Catalysed by 3-dehydroquinate dehydratase II: aroQ (HUE56_08030), aroQ (HUE56_18875).
Step 4: 3-Dehydroshikimate <=> Shikimate. Shikimate + NADP+ <=> 3-Dehydroshikimate + NADPH + H+ (R02413, EC 1.1.1.25). Catalysed by shikimate dehydrogenase: HUE56_10395.
Step 5: Shikimate <=> Shikimate 3-phosphate. Reaction R02412.
Step 6: Shikimate 3-phosphate <=> 5-O-(1-Carboxyvinyl)-3-phosphoshikimate. Phosphoenolpyruvate + Shikimate 3-phosphate <=> Orthophosphate + 5-O-(1-Carboxyvinyl)-3-phosphoshikimate (R03460, EC 2.5.1.19). Catalysed by 3-phosphoshikimate 1-carboxyvinyltransferase: aroA (HUE56_11695).
Step 7: 5-O-(1-Carboxyvinyl)-3-phosphoshikimate <=> Chorismate. 5-O-(1-Carboxyvinyl)-3-phosphoshikimate <=> Chorismate + Orthophosphate (R01714, EC 4.2.3.5). Catalysed by chorismate synthase: aroC (HUE56_13570).

[Formaldehyde assimilation, serine pathway (module M00346, partly present)]
Step 1: Glycine <=> L-Serine. Reaction R00945 (HUE56_19165), as in step 4 of module M00975.
Step 2: L-Serine <=> Hydroxypyruvate. Reaction R00588.
Step 3: Hydroxypyruvate <=> D-Glycerate. D-Glycerate + NAD+ <=> Hydroxypyruvate + NADH + H+ (R01388, EC 1.1.1.26, 1.1.1.29, 1.1.1.81). Catalysed by glyoxylate reductase: HUE56_11340; glycerate dehydrogenase: HUE56_03175, HUE56_26065; glyoxylate/hydroxypyruvate reductase: HUE56_02255, HUE56_09035.
Step 4: D-Glycerate <=> 2-Phospho-D-glycerate. D-Glycerate + ATP <=> 2-Phospho-D-glycerate + ADP (R08572, EC 2.7.1.165). Catalysed by glycerate 2-kinase: HUE56_07055.
Step 5: 2-Phospho-D-glycerate <=> Phosphoenolpyruvate. Reaction R00658 (eno), as in step 9 of module M00001.
Step 6: Phosphoenolpyruvate <=> Oxaloacetate. Reaction R00345 (ppc), as in step 3 of module M00173.
Step 7: Oxaloacetate <=> (S)-Malate. Reaction R00342 (mdh), as in step 10 of module M00009.
Step 8: (S)-Malate <=> L-Malyl-CoA. Reaction R01256.
Step 9: L-Malyl-CoA <=> Glyoxylate. Reaction R00473.
Step 10: Glyoxylate <=> Glycine. Reaction R00588.

[De novo pyrimidine biosynthesis, glutamine (+ PRPP) => UMP (module M00051, partly present)]
Step 1: L-Glutamine <=> Carbamoyl phosphate. 2 ATP + L-Glutamine + HCO3- + H2O <=> 2 ADP + Orthophosphate + L-Glutamate + Carbamoyl phosphate (R00575, EC 6.3.5.5). Catalysed by carbamoyl-phosphate synthase large subunit: carB (HUE56_11565); carbamoyl-phosphate synthase small subunit: carA (HUE56_19015).
Step 2: Carbamoyl phosphate <=> N-Carbamoyl-L-aspartate. Carbamoyl phosphate + L-Aspartate <=> Orthophosphate + N-Carbamoyl-L-aspartate (R01397, EC 2.1.3.2). Catalysed by aspartate carbamoyltransferase catalytic subunit: HUE56_16705.
Step 3: N-Carbamoyl-L-aspartate <=> (S)-Dihydroorotate. (S)-Dihydroorotate + H2O <=> N-Carbamoyl-L-aspartate (R01993, EC 3.5.2.3). Catalysed by dihydroorotase: pyrC (HUE56_14460), pyrC (HUE56_16700).
Step 4: (S)-Dihydroorotate <=> Orotate. (S)-Dihydroorotate + Quinone <=> Orotate + Hydroquinone (R01868, EC 1.3.5.2). Catalysed by dihydroorotate dehydrogenase: HUE56_12235.
Step 5: Orotate + 5-Phospho-alpha-D-ribose 1-diphosphate <=> Orotidine 5'-phosphate. Orotidine 5'-phosphate + Diphosphate <=> Orotate + 5-Phospho-alpha-D-ribose 1-diphosphate (R01870, EC 2.4.2.10). Catalysed by orotate phosphoribosyltransferase: HUE56_20185.
Step 6: Orotidine 5'-phosphate <=> UMP. Orotidine 5'-phosphate <=> UMP + CO2 (R00965, EC 4.1.1.23). Catalysed by orotidine-5'-phosphate decarboxylase: pyrF (HUE56_22210).

[Leucine degradation, leucine => acetoacetate + acetyl-CoA (module M00036, partly present)]
Step 1: L-Leucine <=> 4-Methyl-2-oxopentanoate. L-Leucine + 2-Oxoglutarate <=> 4-Methyl-2-oxopentanoate + L-Glutamate (R01090, EC 2.6.1.42). Catalysed by branched-chain amino acid aminotransferase: HUE56_01750, HUE56_11150.
Step 2: 4-Methyl-2-oxopentanoate + Enzyme N6-(lipoyl)lysine => [Dihydrolipoyllysine-residue (2-methylpropanoyl)transferase] S-(3-methylbutanoyl)dihydrolipoyllysine. Reaction R07601 then R07602.
Step 3: [Dihydrolipoyllysine-residue (2-methylpropanoyl)transferase] S-(3-methylbutanoyl)dihydrolipoyllysine <=> 3-Methylbutanoyl-CoA + Enzyme N6-(dihydrolipoyl)lysine. Reaction R04097.
Step 4: Enzyme N6-(dihydrolipoyl)lysine <=> Enzyme N6-(lipoyl)lysine. Reaction R07618 (HUE56_12080, lpdA), as in step 6 of module M00009.
Step 5: From the product of step 3: 3-Methylbutanoyl-CoA <=> 3-Methylcrotonyl-CoA. 3-Methylbutanoyl-CoA + FAD <=> 3-Methylcrotonyl-CoA + FADH2 (R04095, EC 1.3.8.4, 1.3.8.7). Catalysed by acyl-CoA dehydrogenase: HUE56_23905; isovaleryl-CoA dehydrogenase: HUE56_26855.
Step 6: 3-Methylcrotonyl-CoA <=> 3-Methylglutaconyl-CoA. ATP + 3-Methylcrotonyl-CoA + HCO3- <=> ADP + Orthophosphate + 3-Methylglutaconyl-CoA (R04138, EC 6.4.1.4). Catalysed by 3-methylcrotonyl-CoA carboxylase alpha subunit: HUE56_26880; 3-methylcrotonyl-CoA carboxylase beta subunit: HUE56_26870.
Step 7: 3-Methylglutaconyl-CoA <=> (S)-3-Hydroxy-3-methylglutaryl-CoA. (S)-3-Hydroxy-3-methylglutaryl-CoA <=> 3-Methylglutaconyl-CoA + H2O (R02085, EC 4.2.1.18). Catalysed by methylglutaconyl-CoA hydratase: HUE56_26875.
Step 8: (S)-3-Hydroxy-3-methylglutaryl-CoA <=> Acetoacetate. (S)-3-Hydroxy-3-methylglutaryl-CoA <=> Acetyl-CoA + Acetoacetate (R01360, EC 4.1.3.4). Catalysed by hydroxymethylglutaryl-CoA lyase: HUE56_26885.

[Pyrimidine deoxyribonucleotide biosynthesis, UDP => dTTP (module M00938, partly present)]
Step 1: UDP <=> dUDP. Reaction R02018 (HUE56_11715), as in step 7 of module M00053.
Step 2: dUDP <=> dUTP. Reaction R02331 (ndk), as in step 8 of module M00053.
Step 3: dUTP <=> dUMP. dUTP + H2O <=> dUMP + Diphosphate (R02100, EC 3.6.1.23). Catalysed by dUTP diphosphatase: dut (HUE56_09595).
Step 4: dUMP <=> dTMP. 5,10-Methylenetetrahydrofolate + dUMP + NADPH + H+ <=> Tetrahydrofolate + dTMP + NADP+ (R06613, EC 2.1.1.148). Catalysed by thymidylate synthase (FAD): HUE56_14775.
Step 5: dTMP <=> dTDP. ATP + dTMP <=> ADP + dTDP (R02094, EC 2.7.4.9). Catalysed by dTMP kinase: HUE56_15430.
Step 6: dTDP <=> dTTP. ATP + dTDP <=> ADP + dTTP (R02093, EC 2.7.4.6). Catalysed by nucleoside-diphosphate kinase: ndk.

[Thiamine biosynthesis, prokaryotes, AIR (+ DXP/glycine) => TMP/TPP (module M00895, partly present)]
Step 1: Sulfur-carrier protein <=> Adenylyl-[sulfur-carrier protein]. Reaction R07459.
Step 2: Adenylyl-[sulfur-carrier protein] <=> Thiocarboxy-[sulfur-carrier protein]. Reaction R07461.
Step 3: New starting compound: Glycine <=> Iminoglycine. Glycine + Oxygen <=> Iminoglycine + Hydrogen peroxide (R07463, EC 1.4.3.19). Catalysed by glycine oxidase: thiO (HUE56_21425).
Step 4: 1-Deoxy-D-xylulose 5-phosphate + Iminoglycine + Thiocarboxy-[sulfur-carrier protein] <=> 2-[(2R,5Z)-2-Carboxy-4-methylthiazol-5(2H)-ylidene]ethyl phosphate. 1-Deoxy-D-xylulose 5-phosphate + Iminoglycine + Thiocarboxy-[sulfur-carrier protein] <=> 2-[(2R,5Z)-2-Carboxy-4-methylthiazol-5(2H)-ylidene]ethyl phosphate + Sulfur-carrier protein + 2 H2O (R10247, EC 2.8.1.10). Catalysed by thiazole synthase: HUE56_21415.
Step 5: 2-[(2R,5Z)-2-Carboxy-4-methylthiazol-5(2H)-ylidene]ethyl phosphate <=> 2-(2-Carboxy-4-methylthiazol-5-yl)ethyl phosphate. Reaction R09977.
Step 6: New starting compound: Aminoimidazole ribotide <=> 4-Amino-2-methyl-5-(phosphooxymethyl)pyrimidine. Aminoimidazole ribotide + S-Adenosyl-L-methionine <=> 4-Amino-2-methyl-5-(phosphooxymethyl)pyrimidine + 5'-Deoxyadenosine + L-Methionine + Formate + CO (R03472, EC 4.1.99.17). Catalysed by phosphomethylpyrimidine synthase: thiC (HUE56_21110).
Step 7: 4-Amino-2-methyl-5-(phosphooxymethyl)pyrimidine <=> 4-Amino-5-hydroxymethyl-2-methylpyrimidine diphosphate. ATP + 4-Amino-2-methyl-5-(phosphooxymethyl)pyrimidine <=> ADP + 4-Amino-5-hydroxymethyl-2-methylpyrimidine diphosphate (R04509, EC 2.7.4.7). Catalysed by hydroxymethylpyrimidine/phosphomethylpyrimidine kinase: thiD (HUE56_23755).
Step 8: 4-Amino-5-hydroxymethyl-2-methylpyrimidine diphosphate + 2-(2-Carboxy-4-methylthiazol-5-yl)ethyl phosphate <=> Thiamin monophosphate. 4-Amino-5-hydroxymethyl-2-methylpyrimidine diphosphate + 2-(2-Carboxy-4-methylthiazol-5-yl)ethyl phosphate <=> Thiamin monophosphate + Diphosphate + CO2 (R10712, EC 2.5.1.3). Catalysed by thiamine-phosphate pyrophosphorylase: thiE (HUE56_19405), HUE56_27180.
Step 9: Thiamin monophosphate <=> Thiamin diphosphate. ATP + Thiamin monophosphate <=> ADP + Thiamin diphosphate (R00617, EC 2.7.4.16). Catalysed by thiamine-monophosphate kinase: thiL (HUE56_19145).

[PreQ1 biosynthesis, GTP => 7-Aminomethyl-7-deazaguanine (module M00988, partly present)]
Step 1: GTP <=> Formamidopyrimidine nucleoside triphosphate. Reaction R00428 (folE), as in step 1 of module M00126.
Step 2: Formamidopyrimidine nucleoside triphosphate <=> 2,5-Diaminopyrimidine nucleoside triphosphate. Reaction R05046 (folE), as in step 2 of module M00126.
Step 3: 2,5-Diaminopyrimidine nucleoside triphosphate <=> 2,5-Diamino-6-(5'-triphosphoryl-3',4'-trihydroxy-2'-oxopentyl)-amino-4-oxopyrimidine. Reaction R05048 (folE), as in step 3 of module M00126.
Step 4: 2,5-Diamino-6-(5'-triphosphoryl-3',4'-trihydroxy-2'-oxopentyl)-amino-4-oxopyrimidine <=> 7,8-Dihydroneopterin 3'-triphosphate. Reaction R04639 (folE), as in step 4 of module M00126.
Step 5: 7,8-Dihydroneopterin 3'-triphosphate <=> 6-Carboxy-5,6,7,8-tetrahydropterin. Reaction R09959.
Step 6: 6-Carboxy-5,6,7,8-tetrahydropterin <=> 7-Carboxy-7-carbaguanine. Reaction R10002.
Step 7: 7-Carboxy-7-carbaguanine <=> 7-Cyano-7-carbaguanine. 2 ATP + Ammonia + 7-Carboxy-7-carbaguanine <=> 2 AMP + 2 Diphosphate + 7-Cyano-7-carbaguanine (R09978, EC 6.3.4.20). Catalysed by 7-cyano-7-deazaguanine synthase: queC (HUE56_20700).
Step 8: 7-Cyano-7-carbaguanine <=> 7-Aminomethyl-7-carbaguanine. 7-Aminomethyl-7-carbaguanine + 2 NADP+ <=> 7-Cyano-7-carbaguanine + 2 NADPH + 2 H+ (R07605, EC 1.7.1.13). Catalysed by 7-cyano-7-deazaguanine reductase: queF (HUE56_14145).

[Pyridoxal phosphate biosynthesis, erythrose-4P => pyridoxal-P (module M00124, partly present)]
Step 1: D-Erythrose 4-phosphate <=> 4-Phospho-D-erythronate. Reaction R01825.
Step 2: 4-Phospho-D-erythronate <=> 2-Oxo-3-hydroxy-4-phosphobutanoate. Reaction R04210.
Step 3: 2-Oxo-3-hydroxy-4-phosphobutanoate <=> O-Phospho-4-hydroxy-L-threonine. O-Phospho-4-hydroxy-L-threonine + 2-Oxoglutarate <=> 2-Oxo-3-hydroxy-4-phosphobutanoate + L-Glutamate (R05085, EC 2.6.1.52). Catalysed by phosphoserine aminotransferase: HUE56_02070.
Step 4: O-Phospho-4-hydroxy-L-threonine <=> 2-Amino-3-oxo-4-phosphonooxybutyrate. O-Phospho-4-hydroxy-L-threonine + NAD+ <=> 2-Amino-3-oxo-4-phosphonooxybutyrate + NADH + H+ (R05681, EC 1.1.1.262). Catalysed by 4-hydroxythreonine-4-phosphate dehydrogenase: pdxA (HUE56_16000).
Step 5: 2-Amino-3-oxo-4-phosphonooxybutyrate <=> 3-Amino-2-oxopropyl phosphate. 2-Amino-3-oxo-4-phosphonooxybutyrate <=> 3-Amino-2-oxopropyl phosphate + CO2 (R07406, EC 1.1.1.262). Catalysed by 4-hydroxythreonine-4-phosphate dehydrogenase: pdxA.
Step 6: 3-Amino-2-oxopropyl phosphate <=> Pyridoxine phosphate. 3-Amino-2-oxopropyl phosphate + 1-Deoxy-D-xylulose 5-phosphate <=> Pyridoxine phosphate + Orthophosphate + 2 H2O (R05838, EC 2.6.99.2). Catalysed by pyridoxine 5-phosphate synthase: HUE56_16020.
Step 7: Pyridoxine phosphate <=> Pyridoxal phosphate. Pyridoxine phosphate + Oxygen <=> Hydrogen peroxide + Pyridoxal phosphate (R00278, EC 1.4.3.5). Catalysed by pyridoxamine 5'-phosphate oxidase: pdxH (HUE56_19235).

[CDP-Tyv biosynthesis, Glc-1P => CDP-Par => CDP-Tyv (module M01029, partly present)]
Step 1: D-Glucose 1-phosphate <=> CDP-glucose. CTP + D-Glucose 1-phosphate <=> Diphosphate + CDP-glucose (R00956, EC 2.7.7.33). Catalysed by glucose-1-phosphate cytidylyltransferase: rfbF (HUE56_00325).
Step 2: CDP-glucose <=> CDP-4-dehydro-6-deoxy-D-glucose. CDP-glucose <=> CDP-4-dehydro-6-deoxy-D-glucose + H2O (R02426, EC 4.2.1.45). Catalysed by CDP-glucose 4,6-dehydratase: rfbG (HUE56_00330).
Step 3: CDP-4-dehydro-6-deoxy-D-glucose <=> CDP-4-dehydro-3,6-dideoxy-D-glucose. CDP-4-dehydro-3,6-dideoxy-D-glucose + NAD+ + H2O <=> CDP-4-dehydro-6-deoxy-D-glucose + NADH + H+ (R03391, EC 1.17.1.1). Catalysed by CDP-4-dehydro-6-deoxyglucose reductase, E1: rfbH (HUE56_00335). Alternatively: CDP-4-dehydro-3,6-dideoxy-D-glucose + NADP+ + H2O <=> CDP-4-dehydro-6-deoxy-D-glucose + NADPH + H+ (R03392, EC 1.17.1.1). Catalysed by CDP-4-dehydro-6-deoxyglucose reductase, E1: rfbH.
Step 4: CDP-4-dehydro-3,6-dideoxy-D-glucose <=> CDP-3,6-dideoxy-D-glucose. Reaction R04265.
Step 5: CDP-3,6-dideoxy-D-glucose <=> CDP-3,6-dideoxy-D-mannose (R04266, EC 5.1.3.10). Catalysed by CDP-paratose 2-epimerase: HUE56_00345.

[Methylcitrate cycle (module M00982, partly present)]
Step 1: Oxaloacetate + Propanoyl-CoA <=> 2-Methylcitrate. Reaction R00931.
Step 2: 2-Methylcitrate <=> 2-Methyl-trans-aconitate. Reaction R11263.
Step 3: 2-Methyl-trans-aconitate <=> (Z)-But-2-ene-1,2,3-tricarboxylate. Reaction R11264.
Step 4: (Z)-But-2-ene-1,2,3-tricarboxylate <=> (2S,3R)-3-Hydroxybutane-1,2,3-tricarboxylate. (2S,3R)-3-Hydroxybutane-1,2,3-tricarboxylate <=> (Z)-But-2-ene-1,2,3-tricarboxylate + H2O (R04425, EC 4.2.1.99). Catalysed by aconitate hydratase 2 / 2-methylisocitrate dehydratase: acnB; aconitate hydratase A / 2-methylisocitrate dehydratase: acnA.
Step 5: (2S,3R)-3-Hydroxybutane-1,2,3-tricarboxylate <=> Succinate. (2S,3R)-3-Hydroxybutane-1,2,3-tricarboxylate <=> Pyruvate + Succinate (R00409, EC 4.1.3.30). Catalysed by isocitrate/methylisocitrate lyase: aceA.
Step 6: Succinate <=> Fumarate. Reaction R02164 (HUE56_11135, HUE56_26080, HUE56_11140, sdhC, sdhD), as in step 8 of module M00009.
Step 7: Fumarate <=> (S)-Malate. Reaction R01082 (HUE56_28700, fumC), as in step 9 of module M00009.
Step 8: (S)-Malate <=> Oxaloacetate. Reaction R00342 (mdh), as in step 10 of module M00009.

[GABA (gamma-Aminobutyrate) shunt (module M00027, partly present)]
Step 1: L-Glutamate <=> 4-Aminobutanoate. Reaction R00261.
Step 2: 4-Aminobutanoate <=> Succinate semialdehyde. 4-Aminobutanoate + 2-Oxoglutarate <=> Succinate semialdehyde + L-Glutamate (R01648, EC 2.6.1.19). Catalysed by 4-aminobutyrate aminotransferase / (S)-3-amino-2-methylpropionate transaminase / 5-aminovalerate transaminase: gabT (HUE56_01355). Alternatively: 4-Aminobutanoate + Pyruvate <=> Succinate semialdehyde + L-Alanine (R10178, EC 2.6.1.96). Catalysed by 4-aminobutyrate---pyruvate transaminase: HUE56_10985, HUE56_28285.
Step 3: Succinate semialdehyde <=> Succinate. Succinate semialdehyde + NAD+ + H2O <=> Succinate + NADH + H+ (R00713, EC 1.2.1.16). Catalysed by succinate-semialdehyde dehydrogenase / glutarate-semialdehyde dehydrogenase: HUE56_01360, HUE56_02235, HUE56_26105. Alternatively: Succinate semialdehyde + NADP+ + H2O <=> Succinate + NADPH + H+ (R00714, EC 1.2.1.16, 1.2.1.79). Catalysed by succinate-semialdehyde dehydrogenase / glutarate-semialdehyde dehydrogenase: HUE56_01360, HUE56_02235, HUE56_26105.

[Assimilatory sulfate reduction, sulfate => H2S (module M00176, partly present)]
Step 1: Sulfate <=> Adenylyl sulfate. ATP + Sulfate <=> Diphosphate + Adenylyl sulfate (R00529, EC 2.7.7.4). Catalysed by bifunctional enzyme CysN/CysC: cysN (HUE56_00060), cysC (HUE56_19560); sulfate adenylyltransferase subunit 2: cysD (HUE56_00055), HUE56_19555.
Step 2: Adenylyl sulfate <=> 3'-Phosphoadenylyl sulfate. ATP + Adenylyl sulfate <=> ADP + 3'-Phosphoadenylyl sulfate (R00509, EC 2.7.1.25). Catalysed by bifunctional enzyme CysN/CysC: cysN, cysC.
Step 3: 3'-Phosphoadenylyl sulfate <=> Sulfite. Thioredoxin + 3'-Phosphoadenylyl sulfate <=> Thioredoxin disulfide + Sulfite + Adenosine 3',5'-bisphosphate (R02021, EC 1.8.4.8). Catalysed by phosphoadenosine phosphosulfate reductase: HUE56_19550.
Step 4: Sulfite <=> Hydrogen sulfide. Hydrogen sulfide + 3 NADP+ + 3 H2O <=> Sulfite + 3 NADPH + 3 H+ (R00858, EC 1.8.1.2). Catalysed by sulfite reductase (NADPH) hemoprotein beta-component: HUE56_19535.

[Purine degradation, xanthine => urea (module M00546, partly present)]
Step 1: Xanthine <=> Urate. Reaction R02103 (HUE56_25230, HUE56_25225, xdhA, HUE56_25220), as in step 7 of module M00958.
Step 2: Urate <=> 5-Hydroxyisourate. Reaction R02106 or R09514.
Step 3: 5-Hydroxyisourate <=> 5-Hydroxy-2-oxo-4-ureido-2,5-dihydro-1H-imidazole-5-carboxylate. 5-Hydroxyisourate + H2O <=> 5-Hydroxy-2-oxo-4-ureido-2,5-dihydro-1H-imidazole-5-carboxylate (R06601, EC 3.5.2.17). Catalysed by 5-hydroxyisourate hydrolase: uraH (HUE56_27275).
Step 4: 5-Hydroxy-2-oxo-4-ureido-2,5-dihydro-1H-imidazole-5-carboxylate <=> (S)-Allantoin. 5-Hydroxy-2-oxo-4-ureido-2,5-dihydro-1H-imidazole-5-carboxylate <=> (S)-Allantoin + CO2 (R06604, EC 4.1.1.97). Catalysed by 2-oxo-4-hydroxy-4-carboxy-5-ureidoimidazoline decarboxylase: uraD (HUE56_27265).
Step 5: (S)-Allantoin <=> Allantoate. (S)-Allantoin + H2O <=> Allantoate (R02425, EC 3.5.2.5). Catalysed by allantoinase: puuE (HUE56_27270).
Step 6: Allantoate <=> Urea. Reaction R02422.

[Galactonate degradation, De Ley-Doudoroff pathway, galactonate => glycerate-3P (module M00552, partly present)]
Step 1: D-Galactonate <=> 2-Dehydro-3-deoxy-D-galactonate. Reaction R03033.
Step 2: 2-Dehydro-3-deoxy-D-galactonate <=> 2-Dehydro-3-deoxy-6-phospho-D-galactonate. ATP + 2-Dehydro-3-deoxy-D-galactonate <=> ADP + 2-Dehydro-3-deoxy-6-phospho-D-galactonate (R03387, EC 2.7.1.58). Catalysed by 2-dehydro-3-deoxygalactonokinase: HUE56_03545.
Step 3: 2-Dehydro-3-deoxy-6-phospho-D-galactonate <=> D-Glyceraldehyde 3-phosphate. 2-Dehydro-3-deoxy-6-phospho-D-galactonate <=> Pyruvate + D-Glyceraldehyde 3-phosphate (R01064, EC 4.1.2.21). Catalysed by 2-dehydro-3-deoxyphosphogalactonate aldolase: HUE56_03550.
Step 4: D-Glyceraldehyde 3-phosphate <=> 3-Phospho-D-glyceroyl phosphate. Reaction R01061 (gap), as in step 6 of module M00001.
Step 5: 3-Phospho-D-glyceroyl phosphate <=> 3-Phospho-D-glycerate. Reaction R01512 (HUE56_12030), as in step 7 of module M00001.

[Galacturonate degradation, bacteria, galacturonate => pyruvate + glyceraldehyde-3P (module M00631, partly present)]
Step 1: D-Galacturonate <=> D-Tagaturonate (R01983, EC 5.3.1.12). Catalysed by glucuronate isomerase: uxaC.
Step 2: D-Tagaturonate <=> D-Altronate. D-Altronate + NAD+ <=> D-Tagaturonate + NADH + H+ (R02555, EC 1.1.1.58). Catalysed by tagaturonate reductase: HUE56_03640.
Step 3: D-Altronate <=> 2-Dehydro-3-deoxy-D-gluconate. Reaction R01540.
Step 4: 2-Dehydro-3-deoxy-D-gluconate <=> 2-Dehydro-3-deoxy-6-phospho-D-gluconate. Reaction R01541 (HUE56_03940), as in step 4 of module M00061.
Step 5: 2-Dehydro-3-deoxy-6-phospho-D-gluconate <=> Pyruvate + D-Glyceraldehyde 3-phosphate. Reaction R05605 (HUE56_22445), as in step 5 of module M00061.

[Methanofuran biosynthesis (module M00935, partly present)]
Step 1: D-Glyceraldehyde 3-phosphate <=> (5-Formylfuran-3-yl)methyl phosphate. (5-Formylfuran-3-yl)methyl phosphate + Orthophosphate + 2 H2O <=> 2 D-Glyceraldehyde 3-phosphate (R10935, EC 4.2.3.153). Catalysed by (5-formylfuran-3-yl)methyl phosphate synthase: HUE56_08990.
Step 2: (5-Formylfuran-3-yl)methyl phosphate <=> [5-(Aminomethyl)furan-3-yl]methyl phosphate. Reaction R11038.
Step 3: [5-(Aminomethyl)furan-3-yl]methyl phosphate <=> [5-(Aminomethyl)furan-3-yl]methyl diphosphate. [5-(Aminomethyl)furan-3-yl]methyl phosphate + ATP <=> [5-(Aminomethyl)furan-3-yl]methyl diphosphate + ADP (R11039, EC 2.7.4.31). Catalysed by 5-(aminomethyl)-3-furanmethanol phosphate kinase: HUE56_08970.
Step 4: New starting compound: L-Tyrosine <=> Tyramine. Reaction R00736.
Step 5: Tyramine <=> gamma-Glutamyltyramine. ATP + Tyramine + L-Glutamate <=> ADP + Orthophosphate + gamma-Glutamyltyramine (R10902, EC 6.3.4.24). Catalysed by tyramine---L-glutamate ligase: HUE56_08895.
Step 6: [5-(Aminomethyl)furan-3-yl]methyl diphosphate + gamma-Glutamyltyramine <=> (4-{4-[2-(gamma-L-Glutamylamino)ethyl]phenoxymethyl}furan-2-yl)methanamine. [5-(Aminomethyl)furan-3-yl]methyl diphosphate + gamma-Glutamyltyramine <=> (4-{4-[2-(gamma-L-Glutamylamino)ethyl]phenoxymethyl}furan-2-yl)methanamine + Diphosphate (R11040, EC 2.5.1.131). Catalysed by (4-(4-[2-(gamma-L-glutamylamino)ethyl]phenoxymethyl)furan-2-yl)methanamine synthase: HUE56_08890.

[Methionine degradation (module M00035, partly present)]
Step 1: L-Methionine <=> S-Adenosyl-L-methionine. Orthophosphate + Diphosphate + S-Adenosyl-L-methionine <=> ATP + L-Methionine + H2O (R00177, EC 2.5.1.6). Catalysed by S-adenosylmethionine synthetase: HUE56_10605.
Step 2: S-Adenosyl-L-methionine <=> S-Adenosyl-L-homocysteine. S-Adenosyl-L-methionine + DNA cytosine <=> S-Adenosyl-L-homocysteine + 5-Methylcytosine in DNA (R04858, EC 2.1.1.37). Catalysed by DNA (cytosine-5)-methyltransferase 1: HUE56_29855, HUE56_29935.
Step 3: S-Adenosyl-L-homocysteine <=> L-Homocysteine. S-Adenosyl-L-homocysteine + H2O <=> Adenosine + L-Homocysteine (R00192, EC 3.13.2.1). Catalysed by adenosylhomocysteinase: HUE56_09360.
Step 4: L-Serine + L-Homocysteine <=> L-Cystathionine. Reaction R01290.

[CMP-KDO biosynthesis, ribulose-5P => CMP-KDO (module M00063, partly present)]
Step 1: D-Ribulose 5-phosphate <=> D-Arabinose 5-phosphate. D-Arabinose 5-phosphate <=> D-Ribulose 5-phosphate (R01530, EC 5.3.1.13). Catalysed by arabinose-5-phosphate isomerase: HUE56_09870.
Step 2: D-Arabinose 5-phosphate <=> 3-Deoxy-D-manno-octulosonate 8-phosphate. 3-Deoxy-D-manno-octulosonate 8-phosphate + Orthophosphate <=> Phosphoenolpyruvate + D-Arabinose 5-phosphate + H2O (R03254, EC 2.5.1.55). Catalysed by 2-dehydro-3-deoxyphosphooctonate aldolase (KDO 8-P synthase): kdsA (HUE56_17655).
Step 3: 3-Deoxy-D-manno-octulosonate 8-phosphate <=> 3-Deoxy-D-manno-octulosonate. Reaction R03350.
Step 4: 3-Deoxy-D-manno-octulosonate <=> CMP-3-deoxy-D-manno-octulosonate. CTP + 3-Deoxy-D-manno-octulosonate <=> Diphosphate + CMP-3-deoxy-D-manno-octulosonate (R03351, EC 2.7.7.38). Catalysed by 3-deoxy-manno-octulosonate cytidylyltransferase (CMP-KDO synthetase): HUE56_21605.

[C1-unit interconversion, prokaryotes (module M00140, partly present)]
Step 1: Tetrahydrofolate <=> 5,10-Methylenetetrahydrofolate. Reaction R00945 (HUE56_19165), as in step 4 of module M00975.
Step 2: 5,10-Methylenetetrahydrofolate <=> 5,10-Methenyltetrahydrofolate. 5,10-Methylenetetrahydrofolate + NADP+ <=> 5,10-Methenyltetrahydrofolate + NADPH (R01220, EC 1.5.1.5). Catalysed by methylenetetrahydrofolate dehydrogenase (NADP+) / methenyltetrahydrofolate cyclohydrolase: folD (HUE56_09530).
Step 3: 5,10-Methenyltetrahydrofolate <=> 10-Formyltetrahydrofolate. 5,10-Methenyltetrahydrofolate + H2O <=> 10-Formyltetrahydrofolate + H+ (R01655, EC 3.5.4.9). Catalysed by methylenetetrahydrofolate dehydrogenase (NADP+) / methenyltetrahydrofolate cyclohydrolase: folD.
Step 4: 10-Formyltetrahydrofolate <=> Tetrahydrofolate. Reaction R00943.

[Isoleucine biosynthesis, pyruvate => 2-oxobutanoate (module M00535, partly present)]
Step 1: Pyruvate <=> (R)-2-Methylmalate. Reaction R07399.
Step 2: (R)-2-Methylmalate <=> 2-Methylmaleate. (R)-2-Methylmalate <=> 2-Methylmaleate + H2O (R03896, EC 4.2.1.35). Catalysed by 3-isopropylmalate/(R)-2-methylmalate dehydratase large subunit: leuC; 3-isopropylmalate/(R)-2-methylmalate dehydratase small subunit: leuD.
Step 3: 2-Methylmaleate <=> D-erythro-3-Methylmalate. 2-Methylmaleate + H2O <=> D-erythro-3-Methylmalate (R03898, EC 4.2.1.35). Catalysed by 3-isopropylmalate/(R)-2-methylmalate dehydratase large subunit: leuC; 3-isopropylmalate/(R)-2-methylmalate dehydratase small subunit: leuD.
Step 4: D-erythro-3-Methylmalate <=> 2-Oxobutanoate. 2-Oxobutanoate + CO2 + NADH + H+ <=> D-erythro-3-Methylmalate + NAD+ (R00994, EC 1.1.1.85). Catalysed by 3-isopropylmalate dehydrogenase: leuB.

[Thiamine salvage pathway, HMP/HET => TMP (module M00899, partly present)]
Step 1: 5-(2-Hydroxyethyl)-4-methylthiazole <=> 4-Methyl-5-(2-phosphooxyethyl)thiazole. Reaction R04448.
Step 2: New starting compound: 4-Amino-5-hydroxymethyl-2-methylpyrimidine <=> 4-Amino-2-methyl-5-(phosphooxymethyl)pyrimidine. ATP + 4-Amino-5-hydroxymethyl-2-methylpyrimidine <=> ADP + 4-Amino-2-methyl-5-(phosphooxymethyl)pyrimidine (R03471, EC 2.7.1.49). Catalysed by hydroxymethylpyrimidine/phosphomethylpyrimidine kinase: thiD.
Step 3: 4-Amino-2-methyl-5-(phosphooxymethyl)pyrimidine <=> 4-Amino-5-hydroxymethyl-2-methylpyrimidine diphosphate. Reaction R04509 (thiD), as in step 7 of module M00895.
Step 4: 4-Amino-5-hydroxymethyl-2-methylpyrimidine diphosphate + 4-Methyl-5-(2-phosphooxyethyl)thiazole <=> Thiamin monophosphate. 4-Amino-5-hydroxymethyl-2-methylpyrimidine diphosphate + 4-Methyl-5-(2-phosphooxyethyl)thiazole <=> Diphosphate + Thiamin monophosphate (R03223, EC 2.5.1.3). Catalysed by thiamine-phosphate pyrophosphorylase: thiE, HUE56_27180.

[UDP-MurNAc biosynthesis, anhMurNAc => UDP-MurNAc (module M00996, partly present)]
Step 1: 1,6-Anhydro-N-acetyl-beta-muramate <=> N-Acetylmuramic acid 6-phosphate. ATP + 1,6-Anhydro-N-acetyl-beta-muramate + H2O <=> ADP + N-Acetylmuramic acid 6-phosphate (R12755, EC 2.7.1.170). Catalysed by anhydro-N-acetylmuramic acid kinase: HUE56_12695.
Step 2: N-Acetylmuramic acid 6-phosphate <=> N-Acetylmuramate. Reaction R11785.
Step 3: N-Acetylmuramate <=> N-Acetylmuramic acid alpha-1-phosphate. N-Acetylmuramate + ATP <=> N-Acetylmuramic acid alpha-1-phosphate + ADP (R11024, EC 2.7.1.221). Catalysed by N-acetylmuramate 1-kinase: HUE56_09625.
Step 4: N-Acetylmuramic acid alpha-1-phosphate <=> UDP-N-acetylmuramate. N-Acetylmuramic acid alpha-1-phosphate + UTP <=> UDP-N-acetylmuramate + Diphosphate (R11025, EC 2.7.7.99). Catalysed by N-acetyl-alpha-D-muramate 1-phosphate uridylyltransferase: HUE56_09630.

[C10-C20 isoprenoid biosynthesis, bacteria (module M00364, partly present)]
Step 1: Dimethylallyl diphosphate + Isopentenyl diphosphate <=> Geranyl diphosphate. Dimethylallyl diphosphate + Isopentenyl diphosphate <=> Diphosphate + Geranyl diphosphate (R01658, EC 2.5.1.1). Catalysed by farnesyl diphosphate synthase: HUE56_02130.
Step 2: Geranyl diphosphate + Isopentenyl diphosphate <=> trans,trans-Farnesyl diphosphate. Geranyl diphosphate + Isopentenyl diphosphate <=> Diphosphate + trans,trans-Farnesyl diphosphate (R02003, EC 2.5.1.10). Catalysed by farnesyl diphosphate synthase: HUE56_02130.
Step 3: trans,trans-Farnesyl diphosphate + Isopentenyl diphosphate <=> Geranylgeranyl diphosphate. Reaction R02061.

[Galactose degradation, Leloir pathway, galactose => alpha-D-glucose-1P (module M00632, partly present)]
Step 1: D-Galactose <=> alpha-D-Galactose (R10619, EC 5.1.3.3). Catalysed by aldose 1-epimerase: HUE56_17375, HUE56_23175, HUE56_25125.
Step 2: alpha-D-Galactose <=> alpha-D-Galactose 1-phosphate. Reaction R01092.
Step 3: alpha-D-Galactose 1-phosphate + UDP-glucose <=> UDP-alpha-D-galactose + D-Glucose 1-phosphate. Reaction R00955.
Step 4: UDP-alpha-D-galactose <=> UDP-glucose. UDP-glucose <=> UDP-alpha-D-galactose (R00291, EC 5.1.3.2). Catalysed by UDP-glucose 4-epimerase: galE (HUE56_00005), HUE56_00845, HUE56_02065, galE (HUE56_24805), HUE56_28610.

[GDP-DDmanHep biosynthesis, sedoheptulose-7P => GDP-DDmanHep (module M01028, partly present)]
Step 1: Sedoheptulose 7-phosphate <=> D-glycero-alpha-D-manno-Heptose 7-phosphate (R09769, EC 5.3.1.28). Catalysed by D-sedoheptulose 7-phosphate isomerase: HUE56_00575, HUE56_00835.
Step 2: D-glycero-alpha-D-manno-Heptose 7-phosphate <=> D-glycero-alpha-D-manno-Heptose 1,7-bisphosphate. Reaction R09770.
Step 3: D-glycero-alpha-D-manno-Heptose 1,7-bisphosphate <=> D-glycero-alpha-D-manno-Heptose 1-phosphate. D-glycero-alpha-D-manno-Heptose 1,7-bisphosphate + H2O <=> D-glycero-alpha-D-manno-Heptose 1-phosphate + Orthophosphate (R09771, EC 3.1.3.83). Catalysed by D-glycero-D-manno-heptose 1,7-bisphosphate phosphatase: HUE56_00160.
